One subsystem of AGORA2 Bacillus cereus LCT BC244, a genome-scale metabolic model of Bacillus cereus LCT BC244, version 2.01: 3 reactions and 2 genes.

reaction | equation | compartment | EC | gene rule | PMID
S-Adenosyl-L-methionine: Avermectin B2b aglycone methyltransferase | Avermectin B2b aglycone + S-Adenosyl-L-methionine <=> S-Adenosyl-L-homocysteine + Avermectin A2b aglycone + H+ | cytosol | - | UWI_RS0118200 or WP_000428847.1 | -
S-Adenosyl-L-methionine: Avermectin B1a aglycone methyltransferase | Avermectin B1a aglycone + S-Adenosyl-L-methionine <=> S-Adenosyl-L-homocysteine + Avermectin A1a aglycone + H+ | cytosol | - | WP_000428847.1 or UWI_RS0118200 | -
S-Adenosyl-L-methionine:  Avermectin B1b aglycone methyltransferase | Avermectin B1b aglycone + S-Adenosyl-L-methionine <=> S-Adenosyl-L-homocysteine + Avermectin A1b aglycone + H+ | cytosol | - | WP_000428847.1 or UWI_RS0118200 | -

Genes: UWI_RS0118200, WP_000428847.1

Subsystem: Biosynthesis of 12-, 14- and 16-membered macrolides